One subsystem of akk_GCF_018847155.1 (Zhangjyfree/fast-mic-manuscript), a genome-scale metabolic model of an organism or community that the file does not name: 21 reactions and 4 genes.

reaction | equation | compartment | EC | gene rule | PMID
L-Leucine:2-oxoglutarate aminotransferase | 2-Oxoglutarate + L-Leucine <-> L-Glutamate + 4MOP | cytosol | 2.6.1.42 | - | -
L-Valine:2-oxoglutarate aminotransferase | 2-Oxoglutarate + L-Valine <-> L-Glutamate + 3-Methyl-2-oxobutanoate | cytosol | 2.6.1.42 | - | -
L-Isoleucine:2-oxoglutarate aminotransferase | 2-Oxoglutarate + L-Isoleucine <-> L-Glutamate + 3MOP | cytosol | 2.6.1.42 | - | -
(R)-2,3-Dihydroxy-3-methylbutanoate:NADP+ oxidoreductase (isomerizing) | NADP + (2R)-2,3-dihydroxy-3-methylbutanoate <-> H+ + NADPH + (2S)-2-hydroxy-2-methyl-3-oxobutanoate | cytosol | 1.1.1.86 | NZ_CP072024_1_540 | -
(S)-2-Acetolactate pyruvate-lyase (carboxylating) | TPP + (2S)-2-hydroxy-2-methyl-3-oxobutanoate <-> Pyruvate + 2-Hydroxyethyl-ThPP | cytosol | 2.2.1.6 | NZ_CP072024_1_1835 | -
pyruvate:pyruvate acetaldehydetransferase (decarboxylating) | H+ + 2 Pyruvate -> CO2 + ALCTT | cytosol | 2.2.1.6 | NZ_CP072024_1_1835 | -
2-Acetolactate pyruvate-lyase (carboxylating) | ALCTT + TPP <-> Pyruvate + 2-Hydroxyethyl-ThPP | cytosol | 2.2.1.6 | NZ_CP072024_1_1835 | -
pyruvate:thiamin diphosphate acetaldehydetransferase (decarboxylating) | H+ + Pyruvate + TPP -> CO2 + 2-Hydroxyethyl-ThPP | cytosol | 2.2.1.6 | NZ_CP072024_1_1835 and NZ_CP072024_1_845 | -
(S)-2-Aceto-2-hydroxybutanoate pyruvate-lyase (carboxylating) | 2-Hydroxyethyl-ThPP + 2-Oxobutyrate <-> TPP + 2-Aceto-2-hydroxybutanoate | cytosol | 2.2.1.6 | NZ_CP072024_1_1835 | -
(S)-2-Aceto-2-hydroxybutanoate:NADP+ oxidoreductase (isomerizing) | 2-Aceto-2-hydroxybutanoate <-> (R)-3-Hydroxy-3-methyl-2-oxopentanoate | cytosol | 1.1.1.86 | NZ_CP072024_1_540 | -
(R)-2,3-Dihydroxy-3-methylpentanoate:NADP+ oxidoreductase (isomerizing) | NADP + 2,3-Dihydroxy-3-methylvalerate <-> H+ + NADPH + (R)-3-Hydroxy-3-methyl-2-oxopentanoate | cytosol | 1.1.1.86 | NZ_CP072024_1_540 | -
ketol-acid reductoisomerase (2-Acetolactate) | H+ + NADPH + 2-Aceto-2-hydroxybutanoate <-> NADP + 2,3-Dihydroxy-3-methylvalerate | cytosol | 1.1.1.86 | NZ_CP072024_1_540 | -
(R)-2,3-Dihydroxy-3-methylpentanoate hydro-lyase | 2,3-Dihydroxy-3-methylvalerate -> H2O + 3MOP | cytosol | 4.2.1.9 | NZ_CP072024_1_615 | -
dihydroxy-acid dehydratase (2,3-dihydroxy-3-methylpentanoate) | 2,3-Dihydroxy-3-methylvalerate -> H2O + (R)-2-Oxo-3-methylpentanoate | cytosol | 4.2.1.9 | NZ_CP072024_1_615 | -
pyruvate:2-oxobutanoate acetaldehydetransferase (decarboxylating) | H+ + Pyruvate + 2-Oxobutyrate -> CO2 + 2-Aceto-2-hydroxybutanoate | cytosol | 2.2.1.6 | NZ_CP072024_1_1835 | -
pyruvate:pyruvate acetaldehydetransferase (decarboxylating) | H+ + 2 Pyruvate -> CO2 + (2S)-2-hydroxy-2-methyl-3-oxobutanoate | cytosol | 2.2.1.6 | NZ_CP072024_1_1835 | -
(S)-2-Acetolactate methylmutase | (2S)-2-hydroxy-2-methyl-3-oxobutanoate <-> 2-Oxo-3-hydroxyisovalerate | cytosol | 1.1.1.86 | NZ_CP072024_1_540 | -
(R)-2,3-Dihydroxy-3-methylbutanoate:NADP+ oxidoreductase (isomerizing) | NADP + 2,3-Dihydroxy-isovalerate <-> H+ + NADPH + 2-Oxo-3-hydroxyisovalerate | cytosol | 1.1.1.86 | NZ_CP072024_1_540 | -
2,3-Dihydroxy-3-methylbutanoate:NADP+ oxidoreductase (isomerizing) | H+ + ALCTT + NADPH -> NADP + 2,3-Dihydroxy-isovalerate | cytosol | 1.1.1.86 | NZ_CP072024_1_540 | -
2,3-Dihydroxy-3-methylbutanoate hydro-lyase | 2,3-Dihydroxy-isovalerate -> H2O + 3-Methyl-2-oxobutanoate | cytosol | 4.2.1.9 | NZ_CP072024_1_615 | -
(R)-2,3-Dihydroxy-3-methylbutanoate hydro-lyase | (2R)-2,3-dihydroxy-3-methylbutanoate -> H2O + 3-Methyl-2-oxobutanoate | cytosol | 4.2.1.9 | NZ_CP072024_1_615 | -

Genes: NZ_CP072024_1_1835, NZ_CP072024_1_845, NZ_CP072024_1_615, NZ_CP072024_1_540

Subsystem: L-valine biosynthesis